One subsystem of Opitutus_sp_GAS368 (AuReMe/HoloInteract), a genome-scale metabolic model of Opitutus sp. GAS368: 9 reactions and 9 genes.

1. phosphopyruvate hydratase
   2-phospho-D-glycerate <=> phosphoenolpyruvate + H2O  (cytosol)
   Genes: BLU29_RS00160

2. pyruvate kinase
   H+ + phosphoenolpyruvate + ADP => pyruvate + ATP  (cytosol)
   Genes: BLU29_RS04520

3. phosphogluconate dehydrogenase [NAD(P)+-dependent, decarboxylating]
   D-gluconate 6-phosphate + NAD(P)+ => D-ribulose 5-phosphate + CO2 + NAD(P)H  (cytosol)
   Genes: BLU29_RS07310

4. ribulose-phosphate 3-epimerase
   D-ribulose 5-phosphate <=> D-xylulose 5-phosphate  (cytosol)
   Genes: BLU29_RS15585

5. acetaldehyde dehydrogenase (acetylating)
   acetaldehyde + CoA + NAD+ <=> acetyl-CoA + NADH + H+  (cytosol)
   Genes: BLU29_RS09040

6. type I glyceraldehyde-3-phosphate dehydrogenase
   D-glyceraldehyde 3-phosphate + phosphate + NAD+ <=> H+ + 3-phospho-D-glyceroyl phosphate + NADH  (cytosol)
   Genes: BLU29_RS01220

7. phosphoglycerate kinase
   3-phospho-D-glycerate + ATP <=> 3-phospho-D-glyceroyl phosphate + ADP  (cytosol)
   Genes: BLU29_RS18485

8. glucose-6-phosphate dehydrogenase
   D-glucopyranose 6-phosphate + NADP+ => 6-phospho D-glucono-1,5-lactone + NADPH + H+  (cytosol)
   Genes: BLU29_RS00320

9. glucose-6-phosphate isomerase
   α-D-glucose 6-phosphate <=> β-D-fructofuranose 6-phosphate  (cytosol)
   Genes: BLU29_RS15975

Genes: BLU29_RS00160, BLU29_RS07310, BLU29_RS09040, BLU29_RS01220, BLU29_RS00320, BLU29_RS04520, BLU29_RS15975, BLU29_RS18485, BLU29_RS15585

Subsystem: heterolactic fermentation